Purine metabolism in Thiobacillus denitrificans ATCC 25259
Subsystem of KBase model GCF_000012745.1, a genome-scale metabolic model of Thiobacillus denitrificans ATCC 25259. It holds 45 reactions and 33 genes.
The model file names no subsystems; reactions are grouped by the subsystem or pathway that their identifiers have in BiGG, VMH, KEGG or MetaCyc, so a group may be only a fragment of its pathway.

1. IMP:diphosphate phospho-D-ribosyltransferase, EC 2.4.2.8
   PRPP + HYXN -> PPi + H+ + IMP  (cytosol)
   Genes: TBD_RS03945
   KEGG R01132

2. IMP:L-aspartate ligase (GDP-forming), EC 6.3.4.4
   GTP + L-Aspartate + IMP -> Phosphate + GDP + 2 H+ + Adenylosuccinate  (cytosol)
   Genes: TBD_RS03065
   KEGG R01135

3. N6-(1,2-dicarboxyethyl)AMP AMP-lyase (fumarate-forming), EC 4.3.2.2
   Adenylosuccinate <-> AMP + Fumarate  (cytosol)
   Genes: TBD_RS02620
   KEGG R01083

4. 1-(5'-Phosphoribosyl)-5-amino-4-(N-succinocarboxamide)-imidazole AMP-lyase, EC 4.3.2.2
   SAICAR <-> H+ + Fumarate + AICAR  (cytosol)
   Genes: TBD_RS02620
   KEGG R04559

5. 10-Formyltetrahydrofolate:5'-phosphoribosyl-5-amino-4-imidazolecarboxamide formyltransferase, EC 2.1.2.3
   10-Formyltetrahydrofolate + AICAR <-> Tetrahydrofolate + FAICAR  (cytosol)
   Genes: TBD_RS12340
   KEGG R04560

6. 10-Formyltetrahydrofolate:5'-phosphoribosylglycinamide formyltransferase, EC 2.1.2.2
   10-Formyltetrahydrofolate + GAR <-> H+ + Tetrahydrofolate + N-Formyl-GAR  (cytosol)
   Genes: TBD_RS13380
   KEGG R04325

7. 5'-Phosphoribosylformylglycinamide:L-glutamine amido-ligase (ADP-forming), EC 6.3.5.3
   H2O + ATP + L-Glutamine + N-Formyl-GAR -> ADP + Phosphate + L-Glutamate + H+ + 5'-Phosphoribosylformylglycinamidine  (cytosol)
   Genes: TBD_RS03180
   KEGG R04463

8. 2-(Formamido)-N1-(5-phosphoribosyl)acetamidine cyclo-ligase (ADP-forming), EC 6.3.3.1
   ATP + 5'-Phosphoribosylformylglycinamidine <-> ADP + Phosphate + H+ + AIR  (cytosol)
   Genes: TBD_RS13385
   KEGG R04208

9. IMP 1,2-hydrolase (decyclizing), EC 2.1.2.3, 3.5.4.10
   H2O + IMP <-> FAICAR  (cytosol)
   Genes: TBD_RS12340
   KEGG R01127

10. Inosine 5'-monophosphate phosphohydrolase, EC 3.1.3.5, 3.1.3.99
   H2O + IMP -> Phosphate + Inosine  (cytosol)
   Genes: TBD_RS06485 and TBD_RS01780 and TBD_RS06455 and TBD_RS08105
   KEGG R01126

11. IMP:NAD+ oxidoreductase, EC 1.1.1.205
   H2O + NAD + IMP <-> NADH + H+ + XMP  (cytosol)
   Genes: TBD_RS08775
   KEGG R01130

12. Xanthosine 5'-phosphate phosphohydrolase, EC 3.1.3.5
   H2O + XMP -> Phosphate + Xanthosine  (cytosol)
   Genes: TBD_RS06485 and TBD_RS06455 and TBD_RS01780 and TBD_RS08105
   KEGG R02719

13. Xanthosine-5'-phosphate:L-glutamine amido-ligase (AMP-forming), EC 6.3.5.2
   H2O + ATP + L-Glutamine + XMP -> PPi + AMP + L-Glutamate + 3 H+ + GMP  (cytosol)
   KEGG R01231

14. Guanosine 5'-monophosphate phosphohydrolase, EC 3.1.3.5
   H2O + GMP -> Phosphate + Guanosine  (cytosol)
   Genes: TBD_RS06485 and TBD_RS01780 and TBD_RS06455 and TBD_RS08105
   KEGG R01227

15. ATP:GMP phosphotransferase, EC 2.7.4.8
   ATP + H+ + GMP <-> ADP + GDP  (cytosol)
   Genes: TBD_RS11490 and TBD_RS02395
   KEGG R00332

16. guanosine-3',5'-bis(diphosphate) 3'-diphosphohydrolase, EC 3.1.7.2
   H2O + Guanosine 3',5'-bis(diphosphate) -> PPi + GDP  (cytosol)
   Genes: TBD_RS02385
   KEGG R00336

17. ATP:AMP phosphotransferase, EC 2.7.4.3
   ATP + AMP + H+ <-> 2 ADP  (cytosol)
   Genes: TBD_RS07510
   KEGG R00127

18. 1-(5-Phospho-D-ribosyl)-5-amino-4-imidazolecarboxylate carboxy-lyase, EC 4.1.1.21
   H+ + 5'-Phosphoribosyl-4-carboxy-5-aminoimidazole -> CO2 + AIR  (cytosol)
   Genes: (TBD_RS13355 and TBD_RS13360) or TBD_RS13360 or TBD_RS13355
   KEGG R04209

19. 2'-Deoxyguanosine 5'-triphosphate:oxydized-thioredoxin 2'-oxidoreductase, EC 1.17.4.2
   GTP + trdrd -> H2O + dGTP + trdox  (cytosol)
   Genes: TBD_RS10900
   KEGG R02020

20. ATP:dGDP phosphotransferase, EC 2.7.4.6
   ATP + dGDP <-> ADP + dGTP  (cytosol)
   Genes: TBD_RS02980
   KEGG R01857

21. rxn04457
   5-Hydroxy-2-oxo-4-ureido-2,5-dihydro-1H-imidazole-5-carboxylate -> CO2 + (R)-Allantoin  (cytosol)
   KEGG R06605

22. 5-phosphoribosylamine:diphosphate phospho-alpha-D-ribosyltransferase (glutamate-amidating), EC 2.4.2.14
   H2O + L-Glutamine + PRPP -> PPi + L-Glutamate + H+ + 5-Phosphoribosylamine  (cytosol)
   Genes: TBD_RS09570
   KEGG R01072

23. 5-Phospho-D-ribosylamine:glycine ligase (ADP-forming), EC 6.3.4.13
   ATP + Glycine + 5-Phosphoribosylamine -> ADP + Phosphate + H+ + GAR  (cytosol)
   Genes: TBD_RS12345
   KEGG R04144

24. ATP:GDP phosphotransferase, EC 2.7.4.6
   ATP + GDP <-> ADP + GTP  (cytosol)
   Genes: TBD_RS02980
   KEGG R00330

25. Adenosine 5'-monophosphate phosphohydrolase, EC 3.1.3.5
   H2O + AMP -> Phosphate + Adenosine  (cytosol)
   Genes: TBD_RS06485 and TBD_RS06455 and TBD_RS01780 and TBD_RS08105
   KEGG R00183

26. P1,P4-bis(5'-adenosyl)-tetraphosphate nucleotidebisphosphohydrolase, EC 3.6.1.41
   H2O + AppppA -> 2 ADP  (cytosol)
   Genes: TBD_RS00850
   KEGG R00125

27. GMP:diphosphate 5-phospho-alpha-D-ribosyltransferase, EC 2.4.2.22, 2.4.2.7, 2.4.2.8
   PRPP + Guanine -> PPi + H+ + GMP  (cytosol)
   Genes: TBD_RS03945
   KEGG R01229

28. 1-(5-Phosphoribosyl)-5-amino-4-carboxyimidazole:L-aspartate ligase (ADP-forming), EC 6.3.2.6
   ATP + L-Aspartate + 5'-Phosphoribosyl-4-carboxy-5-aminoimidazole -> ADP + Phosphate + H+ + SAICAR  (cytosol)
   Genes: TBD_RS13390
   KEGG R04591

29. XMP:pyrophosphate phosphoribosyltransferase, EC 2.4.2.22, 2.4.2.8
   PRPP + XAN -> PPi + H+ + XMP  (cytosol)
   Genes: TBD_RS03945
   KEGG R02142

30. ATP:IDP phosphotransferase, EC 2.7.4.6
   ATP + IDP <-> ADP + ITP  (cytosol)
   Genes: TBD_RS02980
   KEGG R00722

31. ADPribose ribophosphohydrolase, EC 3.6.1.-, 3.6.1.13, 3.6.1.21
   H2O + ADPribose -> AMP + 2 H+ + ribose-5-phosphate  (cytosol)
   Genes: TBD_RS01165
   KEGG R01054_C00117xC03736

32. 2'-Deoxyadenosine 5'-diphosphate:oxidized-thioredoxin 2'-oxidoreductase, EC 1.17.4.1
   ADP + trdrd -> H2O + dADP + trdox  (cytosol)
   Genes: TBD_RS09900 or TBD_RS09905
   KEGG R02017

33. ATP:dAMP phosphotransferase, EC 2.7.4.11, 2.7.4.3
   ATP + H+ + dAMP <-> ADP + dADP  (cytosol)
   Genes: TBD_RS07510
   KEGG R01547

34. ATP:dADP phosphotransferase, EC 2.7.4.6
   ATP + dADP <-> ADP + dATP  (cytosol)
   Genes: TBD_RS02980
   KEGG R01137

35. ATP:sulfate adenylyltransferase, EC 2.7.7.4
   ATP + Sulfate <-> PPi + APS  (cytosol)
   Genes: TBD_RS01055
   KEGG R00529

36. ATP:adenylylsulfate 3'-phosphotransferase, EC 2.7.1.25
   ATP + APS <-> ADP + 3-phosphoadenylylsulfate + H+  (cytosol)
   Genes: TBD_RS01055
   KEGG R00509

37. ATP:GTP 3'-diphosphotransferase, EC 2.7.6.5
   ATP + GTP <-> AMP + 2 H+ + Guanosine 5'-triphosphate,3'-diphosphate  (cytosol)
   Genes: TBD_RS08805 or TBD_RS02385
   KEGG R00429

38. ATP diphosphate-lyase (cyclizing; 3',5'-cyclic-AMP-forming), EC 4.6.1.1
   ATP -> PPi + H+ + cAMP  (cytosol)
   Genes: (TBD_RS03395 and TBD_RS04955 and TBD_RS05465) or (TBD_RS03395 and TBD_RS04955 and TBD_RS05465)
   KEGG R00089

39. 2'-Deoxyguanosine 5'-diphosphate:oxidized-thioredoxin 2'-oxidoreductase, EC 1.17.4.1
   GDP + trdrd -> H2O + dGDP + trdox  (cytosol)
   Genes: TBD_RS09900 or TBD_RS09905
   KEGG R02019

40. ATP:(d)GMP phosphotransferase, EC 2.7.4.12, 2.7.4.8
   ATP + H+ + dGMP <-> ADP + dGDP  (cytosol)
   Genes: TBD_RS11490 and TBD_RS02395
   KEGG R02090

41. 2'-Deoxyadenosine 5'-triphosphate:oxydized-thioredoxin 2'-oxidoreductase, EC 1.17.4.2
   ATP + trdrd -> H2O + dATP + trdox  (cytosol)
   Genes: TBD_RS10900
   KEGG R02014

42. 2'-Deoxyguanosine 5'-monophosphate phosphohydrolase, EC 3.1.3.5
   H2O + dGMP -> Phosphate + Deoxyguanosine  (cytosol)
   Genes: TBD_RS06485 and TBD_RS06455 and TBD_RS01780 and TBD_RS08105
   KEGG R01968

43. ATP:deoxyguanosine 5'-phosphotransferase, EC 2.7.1.113
   ATP + Deoxyguanosine <-> ADP + H+ + dGMP  (cytosol)
   Genes: TBD_RS10300
   KEGG R01967

44. ATP:deoxyadenosine 5'-phosphotransferase, EC 2.7.1.76
   ATP + Deoxyadenosine <-> ADP + H+ + dAMP  (cytosol)
   Genes: TBD_RS10300
   KEGG R02089

45. 2'-Deoxyadenosine 5'-monophosphate phosphohydrolase, EC 3.1.3.5
   H2O + dAMP -> Phosphate + Deoxyadenosine  (cytosol)
   Genes: TBD_RS06485 and TBD_RS01780 and TBD_RS06455 and TBD_RS08105
   KEGG R02088

Genes: TBD_RS03945, TBD_RS02620, TBD_RS01055, TBD_RS02385, TBD_RS07510, TBD_RS06485, TBD_RS01780, TBD_RS06455, TBD_RS08105, TBD_RS13355, TBD_RS13360, TBD_RS10900, TBD_RS10300, TBD_RS09570, TBD_RS02980, TBD_RS03065, TBD_RS00850, TBD_RS11490, TBD_RS02395, TBD_RS13390, TBD_RS12340, TBD_RS01165, TBD_RS12345, TBD_RS09900, TBD_RS09905, TBD_RS08805, TBD_RS03395, TBD_RS04955, TBD_RS05465, TBD_RS13385, TBD_RS08775, TBD_RS03180, TBD_RS13380